1496.2746.PATRIC.KEGGprot.bhi (csbl/cdifficile_diet_interactions): Lysine degradation
Organism: an organism or community that the file does not name
4 reactions and 4 genes.
The model file names no subsystems; reactions are grouped by the subsystem or pathway that their identifiers have in BiGG, VMH, KEGG or MetaCyc, so a group may be only a fragment of its pathway.
Identifiers like cdc:CD196_0399 are KEGG genes, often of other species, which seem to stand in for this genome's matching genes.

reaction | equation | compartment | EC | gene rule | PMID
rxn03204_c: 2,5-Diaminohexanoate:NAD+ oxidoreductase (deaminating) | 2,5-Diaminohexanoate + H2O + NAD <-> 2-Amino-5-oxohexanoate + NADH + NH3 + H+ | cytosol | 1.4.1.12 | cdc:CD196_0399 | -
rxn03205_c: 2,5-Diaminohexanoate:NADP+ oxidoreductase (deaminating) | H2O + NADP + 2,5-Diaminohexanoate <-> NADPH + NH3 + H+ + 2-Amino-5-oxohexanoate | cytosol | 1.4.1.12 | cdc:CD196_0399 | -
rxn00994_c: Butanoyl-CoA:acetoacetate CoA-transferase | Acetoacetate + Butyryl-CoA <-> Butyrate + Acetoacetyl-CoA | cytosol | 2.8.3.9 | cdc:CD196_2519 or cdc:CD196_2518 | -
rxn00321_c: L-Lysine 2,3-aminomutase | L-Lysine <-> L-beta-Lysine | cytosol | 5.4.3.2 | tli:Tlie_1391 | -

Genes: cdc:CD196_0399, cdc:CD196_2519, cdc:CD196_2518, tli:Tlie_1391